Path2Models BMID000000142551: Xylene degradation
Organism: Escherichia coli O104:H4 (strain 2009EL-2050)
7 reactions and 8 genes.
The model assigns no subsystems; reactions are grouped by the KEGG pathway of their KEGG reaction, so a group may be only a fragment of its pathway. Arrows are two-way because the pipeline did not curate directions.

- H2O + 2-Hydroxy-2,4-pentadienoate ⇌ 4-hydroxy-2-oxopentanoate in the intracellular. R02601 (EC 4.2.1.-, 4.2.1.80), encoded by O3M_19710. KEGG R02601.
- pyruvate + acetaldehyde ⇌ 4-hydroxy-2-oxopentanoate in the intracellular. 4-hydroxy-2-oxopentanoate pyruvate-lyase (acetaldehyde-forming) (EC 4.1.3.39), encoded by O3M_19700. KEGG R00750.
- H(+) + NADH(2-) + acetyl-CoA(4-) ⇌ CoA + acetaldehyde + NAD(+) in the intracellular. acetaldehyde:NAD+ oxidoreductase (CoA-acetylating) (EC 1.2.1.10), encoded by O3M_07220 or O3M_14420 or O3M_19705. KEGG R00228.
- H(+) + NADH(2-) + dioxygen + p-cumate ⇌ cis-5,6-dihydroxy-4-isopropylcyclohexa-1,3-dienecarboxylate + NAD(+) in the intracellular. R05247 (EC 1.13.11.-, 1.14.12.-), encoded by O3M_06750 or O3M_06760. KEGG R05247.
- 2-Hydroxy-cis-hex-2,4-dienoate + H2O ⇌ 4-hydroxy-2-oxohexanoate in the intracellular. R05297 (EC 4.2.1.132, 4.2.1.80), encoded by O3M_19710. KEGG R05297, R05864.
- pyruvate + propanal ⇌ 4-hydroxy-2-oxohexanoate in the intracellular. R05298 (EC 4.1.3.-, 4.1.3.39), encoded by O3M_19700. KEGG R05298.
- 2-Hydroxy-5-methyl-cis,cis-muconate ⇌ 5-methyl-2-oxo-3-hexene-1,6-dioate in the intracellular. 2-Hydroxy-5-methyl-cis,cis-muconate 2-Oxo-5-methyl-cis-muconate isomerase (EC 5.3.2.-), encoded by O3M_13155. KEGG R05389.

Genes: O3M_19700, O3M_19710, O3M_07220, O3M_14420, O3M_19705, O3M_06750, O3M_06760, O3M_13155